16bestgem Ectocarpus sp6 SP: D-myo-inositol (3,4,5,6)-tetrakisphosphate biosynthesis
Organism: Ectocarpus
3 reactions and 4 genes.

reaction | equation | compartment | EC | gene rule | PMID
ATP:1D-myo-inositol-1,3,4-trisphosphate 6-phosphotransferase | D-myo-inositol (1,3,4)-trisphosphate + ATP → H+ + D-myo-inositol (1,3,4,6)-tetrakisphosphate + ADP | cytosol | - | (Ecto_sp6_S_contig6_14647_1) or (Ecto_sp6_S_contig54_14029_1) or (Ecto_sp6_S_contig5_13334_1) | -
ATP:1D-myo-inositol-1,3,4,6-tetrakisphosphate 5-phosphotransferase | D-myo-inositol (1,3,4,6)-tetrakisphosphate + ATP → H+ + D-myo-inositol 1,3,4,5,6-pentakisphosphate + ADP | cytosol | - | Ecto_sp6_S_contig21_6476_1 | -
ATP:1D-myo-inositol-3,4,5,6-tetrakisphosphate 1-phosphotransferase | D-myo-inositol (3,4,5,6)-tetrakisphosphate + ATP ⇌ H+ + D-myo-inositol 1,3,4,5,6-pentakisphosphate + ADP | cytosol | - | Ecto_sp6_S_contig6_14647_1 | -

Genes: Ecto_sp6_S_contig6_14647_1, Ecto_sp6_S_contig54_14029_1, Ecto_sp6_S_contig5_13334_1, Ecto_sp6_S_contig21_6476_1